Aflatoxin biosynthesis in Staphylococcus aureus (strain TCH60)
Subsystem of Path2Models BMID000000142816, a genome-scale metabolic model of Staphylococcus aureus (strain TCH60). It holds 1 reaction and 6 genes.
The model assigns no subsystems; reactions are grouped by the KEGG pathway of their KEGG reaction, so a group may be only a fragment of its pathway. Arrows are two-way because the pipeline did not curate directions.

reaction | equation | compartment | EC | gene rule | PMID
Acetyl-CoA:carbon-dioxide ligase (ADP-forming) | H(+) + malonyl-CoA(5-) + ADP + phosphate ⇌ acetyl-CoA(4-) + ATP + bicarbonate | intracellular | 6.4.1.2 | HMPREF0772_11451 or HMPREF0772_11452 or HMPREF0772_11534 or HMPREF0772_11535 or HMPREF0772_11613 or HMPREF0772_11614 | -